Transport, periplasmatic in Escherichia coli DEC2C (part 4 of 6)
Subsystem of AGORA2 Escherichia coli DEC2C, a genome-scale metabolic model of Escherichia coli DEC2C, version 2.01. It holds 1135 reactions.

- Glycerol 3-phosphate [periplasm] + proton [periplasm] => Glycerol 3-phosphate [cytosol] + proton [cytosol]. glycerol-3-phosphate transport in via proton symport irreversible, periplasmatic, no gene assigned.
- glycolate [extracellular space] <=> glycolate [periplasm]. glycolate diffusion extracellular to periplasm, no gene assigned.
- glycolate [periplasm] + proton [periplasm] <=> glycolate [cytosol] + proton [cytosol]. glycolate transport via proton symport, reversible, periplasmatic, no gene assigned.
- Gly-Cys [extracellular space] <=> Gly-Cys [periplasm]. Gly-Cys diffusion extracellular to periplasm, no gene assigned.
- ATP [cytosol] + Gly-Cys [periplasm] + Water [cytosol] => ADP [cytosol] + Gly-Cys [cytosol] + proton [cytosol] + hydrogenphosphate [cytosol]. Gly-Cys ABC transporter, periplasmatic, no gene assigned.
- Glycerol [extracellular space] <=> Glycerol [periplasm]. Glycerol diffusion extracellular to periplasm, no gene assigned.
- Glycerol [cytosol] <=> Glycerol [periplasm]. Glycerol Transport via Channel, periplasmatic, no gene assigned.
- Glycyl-L-glutamine [extracellular space] <=> Glycyl-L-glutamine [periplasm]. Glycyl-L-glutamine diffusion extracellular to periplasm, no gene assigned.
- ATP [cytosol] + Glycyl-L-glutamine [periplasm] + Water [cytosol] => ADP [cytosol] + Glycyl-L-glutamine [cytosol] + proton [cytosol] + hydrogenphosphate [cytosol]. Glycyl-L-glutamine transport via ABC system, periplasmatic, no gene assigned.
- Glycyl-L-glutamate [extracellular space] <=> Glycyl-L-glutamate [periplasm]. Glycyl-L-glutamate diffusion extracellular to periplasm, no gene assigned.
- ATP [cytosol] + Glycyl-L-glutamate [periplasm] + Water [cytosol] => ADP [cytosol] + Glycyl-L-glutamate [cytosol] + proton [cytosol] + hydrogenphosphate [cytosol]. Glycyl-L-glutamate transport via ABC system, periplasmatic, no gene assigned.
- Glycylleucine [extracellular space] <=> Glycylleucine [periplasm]. Glycylleucine diffusion extracellular to periplasm, no gene assigned.
- Glycylleucine [periplasm] + proton [periplasm] => Glycylleucine [cytosol] + proton [cytosol]. Transport of Glycylleucine by the Apical Pept1 Amino Acid Transporters, periplasmatic, no gene assigned.
- Glycyl-L-methionine [extracellular space] <=> Glycyl-L-methionine [periplasm]. Glycyl-L-methionine diffusion extracellular to periplasm, no gene assigned.
- ATP [cytosol] + Glycyl-L-methionine [periplasm] + Water [cytosol] => ADP [cytosol] + Glycyl-L-methionine [cytosol] + proton [cytosol] + hydrogenphosphate [cytosol]. Glycyl-L-methionine transport via ABC system, periplasmatic, no gene assigned.
- Glycylphenylalanine [extracellular space] <=> Glycylphenylalanine [periplasm]. Glycylphenylalanine diffusion extracellular to periplasm, no gene assigned.
- ATP [cytosol] + Glycylphenylalanine [periplasm] + Water [cytosol] => ADP [cytosol] + Glycylphenylalanine [cytosol] + proton [cytosol] + hydrogenphosphate [cytosol]. Glycyl-L-phenylalanine transport via ABC system, periplasmatic, no gene assigned.
- Glycylproline [extracellular space] <=> Glycylproline [periplasm]. Glycylproline diffusion extracellular to periplasm, no gene assigned.
- ATP [cytosol] + Glycylproline [periplasm] + Water [cytosol] => ADP [cytosol] + Glycylproline [cytosol] + proton [cytosol] + hydrogenphosphate [cytosol]. Glycyl-L-proline transport via ABC system, periplasmatic, no gene assigned.
- Glycyl-L-tyrosine [extracellular space] <=> Glycyl-L-tyrosine [periplasm]. Glycyl-L-tyrosine diffusion extracellular to periplasm, no gene assigned.
- ATP [cytosol] + Glycyl-L-tyrosine [periplasm] + Water [cytosol] => ADP [cytosol] + Glycyl-L-tyrosine [cytosol] + proton [cytosol] + hydrogenphosphate [cytosol]. Glycyl-L-tyrosine transport via ABC system, periplasmatic, no gene assigned.
- Glycine [extracellular space] <=> Glycine [periplasm]. Glycine diffusion extracellular to periplasm, no gene assigned.
- Glycine [periplasm] + proton [periplasm] <=> Glycine [cytosol] + proton [cytosol]. Glycine Reversible Transport via Proton Symport, periplasmatic, no gene assigned.
- Gemfibrozil 1-O-Beta-Glucuronide [extracellular space] <=> Gemfibrozil 1-O-Beta-Glucuronide [periplasm]. Gemfibrozil 1-O-Beta-Glucuronide diffusion extracellular to periplasm, no gene assigned.
- Gemfibrozil 1-O-Beta-Glucuronide [periplasm] + proton [periplasm] => Gemfibrozil 1-O-Beta-Glucuronide [cytosol] + proton [cytosol]. Glucuronate transport in via proton symport Gemfibrozil 1-O-Beta-Glucuronide, periplasmatic, no gene assigned.
- M3 Glucuronide [extracellular space] <=> M3 Glucuronide [periplasm]. M3 Glucuronide diffusion extracellular to periplasm, no gene assigned.
- M3 Glucuronide [periplasm] + proton [periplasm] => M3 Glucuronide [cytosol] + proton [cytosol]. Glucuronate transport in via proton symport M3 Glucuronide, periplasmatic, no gene assigned.
- Gemfibrozil M3 (Benzoic Acid Metabolite) [cytosol] => Gemfibrozil M3 (Benzoic Acid Metabolite) [periplasm]. beta-glucuronidase reaction product export Gemfibrozil M3 (Benzoic Acid Metabolite), periplasmatic, no gene assigned.
- Gemfibrozil M3 (Benzoic Acid Metabolite) [extracellular space] <=> Gemfibrozil M3 (Benzoic Acid Metabolite) [periplasm]. Gemfibrozil M3 (Benzoic Acid Metabolite) diffusion extracellular to periplasm, no gene assigned.
- M2 Glucuronide [extracellular space] <=> M2 Glucuronide [periplasm]. M2 Glucuronide diffusion extracellular to periplasm, no gene assigned.
- M2 Glucuronide [periplasm] + proton [periplasm] => M2 Glucuronide [cytosol] + proton [cytosol]. Glucuronate transport in via proton symport M2 Glucuronide, periplasmatic, no gene assigned.
- Gemfibrozil M2 (Benzyl Alcohol Metabolite) [cytosol] => Gemfibrozil M2 (Benzyl Alcohol Metabolite) [periplasm]. beta-glucuronidase reaction product export Gemfibrozil M2 (Benzyl Alcohol Metabolite), periplasmatic, no gene assigned.
- Gemfibrozil M2 (Benzyl Alcohol Metabolite) [extracellular space] <=> Gemfibrozil M2 (Benzyl Alcohol Metabolite) [periplasm]. Gemfibrozil M2 (Benzyl Alcohol Metabolite) diffusion extracellular to periplasm, no gene assigned.
- M1 Glucuronide [extracellular space] <=> M1 Glucuronide [periplasm]. M1 Glucuronide diffusion extracellular to periplasm, no gene assigned.
- M1 Glucuronide [periplasm] + proton [periplasm] => M1 Glucuronide [cytosol] + proton [cytosol]. Glucuronate transport in via proton symport M1 Glucuronide, periplasmatic, no gene assigned.
- Gemfibrozil M1 (4-Ring Hydroxylated Metabolite) [cytosol] => Gemfibrozil M1 (4-Ring Hydroxylated Metabolite) [periplasm]. beta-glucuronidase reaction product export Gemfibrozil M1 (4-Ring Hydroxylated Metabolite), periplasmatic, no gene assigned.
- Gemfibrozil M1 (4-Ring Hydroxylated Metabolite) [extracellular space] <=> Gemfibrozil M1 (4-Ring Hydroxylated Metabolite) [periplasm]. Gemfibrozil M1 (4-Ring Hydroxylated Metabolite) diffusion extracellular to periplasm, no gene assigned.
- Gemfibrozil [cytosol] => Gemfibrozil [periplasm]. beta-glucuronidase reaction product export Gemfibrozil, periplasmatic, no gene assigned.
- Gemfibrozil [extracellular space] <=> Gemfibrozil [periplasm]. Gemfibrozil diffusion extracellular to periplasm, no gene assigned.
- Guanosine [extracellular space] <=> Guanosine [periplasm]. Guanosine diffusion extracellular to periplasm, no gene assigned.
- Guanosine [periplasm] + proton [periplasm] <=> Guanosine [cytosol] + proton [cytosol]. Guanosine Transport in via Proton Symport Reversible, periplasmatic, no gene assigned.
- glucuronide-thiomethyl-acetaminophen conjugate [extracellular space] <=> glucuronide-thiomethyl-acetaminophen conjugate [periplasm]. glucuronide-thiomethyl-acetaminophen conjugate diffusion extracellular to periplasm, no gene assigned.
- glucuronide-thiomethyl-acetaminophen conjugate [periplasm] + proton [periplasm] => glucuronide-thiomethyl-acetaminophen conjugate [cytosol] + proton [cytosol]. Glucuronate transport in via proton symport glucuronide-thiomethyl-acetaminophen conjugate, periplasmatic, no gene assigned.
- Water [extracellular space] <=> Water [periplasm]. Water diffusion extracellular to periplasm, no gene assigned.
- Water [periplasm] <=> Water [cytosol]. H2O Transport via Diffusion, periplasmatic, no gene assigned.
- Hydrogen [cytosol] <=> Hydrogen [periplasm]. hydrogen transport, periplasmatic, no gene assigned.
- Hydrogen [extracellular space] <=> Hydrogen [periplasm]. Hydrogen diffusion extracellular to periplasm, no gene assigned.
- Hexadecanoate (n-C16:0) [extracellular space] <=> Hexadecanoate (n-C16:0) [periplasm]. Hexadecanoate (n-C16:0) diffusion extracellular to periplasm, no gene assigned.
- proton [periplasm] + Hexadecanoate (n-C16:0) [periplasm] => proton [cytosol] + Hexadecanoate (n-C16:0) [cytosol]. Hexadecanoate transport via proton symport, periplasmatic, no gene assigned.
- hexanesulfonate [extracellular space] <=> hexanesulfonate [periplasm]. hexanesulfonate diffusion extracellular to periplasm, no gene assigned.
- ATP [cytosol] + Water [cytosol] + hexanesulfonate [periplasm] => ADP [cytosol] + proton [cytosol] + hexanesulfonate [cytosol] + hydrogenphosphate [cytosol]. hexanesulfonate transport via ABC system, periplasmatic, no gene assigned.
- ATP [cytosol] + Water [cytosol] + Hg2+ [cytosol] => ADP [cytosol] + proton [cytosol] + Hg2+ [periplasm] + hydrogenphosphate [cytosol]. Mercury (Hg+2) ABC transporter, periplasmatic, no gene assigned.
- Hg2+ [extracellular space] <=> Hg2+ [periplasm]. Hg2+ diffusion extracellular to periplasm, no gene assigned.
- L-histidine [extracellular space] <=> L-histidine [periplasm]. L-histidine diffusion extracellular to periplasm, no gene assigned.
- L-histidine [cytosol] <=> L-histidine [periplasm]. Transport of L-Histidine by Y+ Transporter, periplasmatic, no gene assigned.
- ATP [cytosol] + Water [cytosol] + L-histidine [periplasm] => ADP [cytosol] + proton [cytosol] + L-histidine [cytosol] + hydrogenphosphate [cytosol]. L-histidine transport via ABC system, periplasmatic (EC 3.6.3.21), no gene assigned.
- proton [periplasm] + L-histidine [periplasm] => proton [cytosol] + L-histidine [cytosol]. L histidine transport in via proton symport, periplasmatic, no gene assigned.
- Hesperetin 3,7-Diglucuronide [extracellular space] <=> Hesperetin 3,7-Diglucuronide [periplasm]. Hesperetin 3,7-Diglucuronide diffusion extracellular to periplasm, no gene assigned.
- proton [periplasm] + Hesperetin 3,7-Diglucuronide [periplasm] => proton [cytosol] + Hesperetin 3,7-Diglucuronide [cytosol]. Glucuronate transport in via proton symport Hesperetin 3 7-Diglucuronide, periplasmatic, no gene assigned.
- Hesperetin 3-O-Glucuronide 7-Sulfate [extracellular space] <=> Hesperetin 3-O-Glucuronide 7-Sulfate [periplasm]. Hesperetin 3-O-Glucuronide 7-Sulfate diffusion extracellular to periplasm, no gene assigned.
- proton [periplasm] + Hesperetin 3-O-Glucuronide 7-Sulfate [periplasm] => proton [cytosol] + Hesperetin 3-O-Glucuronide 7-Sulfate [cytosol]. Glucuronate transport in via proton symport Hesperetin 3-O-Glucuronide 7-Sulfate, periplasmatic, no gene assigned.
- Hesperetin 3-O-Glucuronide (Aglycone Of Hesperidin) [extracellular space] <=> Hesperetin 3-O-Glucuronide (Aglycone Of Hesperidin) [periplasm]. Hesperetin 3-O-Glucuronide (Aglycone Of Hesperidin) diffusion extracellular to periplasm, no gene assigned.
- proton [periplasm] + Hesperetin 3-O-Glucuronide (Aglycone Of Hesperidin) [periplasm] => proton [cytosol] + Hesperetin 3-O-Glucuronide (Aglycone Of Hesperidin) [cytosol]. Glucuronate transport in via proton symport Hesperetin 3-O-Glucuronide (Aglycone Of Hesperidin), periplasmatic, no gene assigned.
- Hesperetin 3-O-Glucuronide (Aglycone Of Hesperidin) [cytosol] => Hesperetin 3-O-Glucuronide (Aglycone Of Hesperidin) [periplasm]. beta-glucuronidase reaction product export Hesperetin 3-O-Glucuronide (Aglycone Of Hesperidin), periplasmatic, no gene assigned.
- Hesperetin 3-O-Sulfate [cytosol] => Hesperetin 3-O-Sulfate [periplasm]. beta-glucuronidase reaction product export Hesperetin 3-O-Sulfate, periplasmatic, no gene assigned.
- Hesperetin 3-O-Sulfate [extracellular space] <=> Hesperetin 3-O-Sulfate [periplasm]. Hesperetin 3-O-Sulfate diffusion extracellular to periplasm, no gene assigned.
- Hesperetin 7-O-Glucuronide 3-Sulfate [extracellular space] <=> Hesperetin 7-O-Glucuronide 3-Sulfate [periplasm]. Hesperetin 7-O-Glucuronide 3-Sulfate diffusion extracellular to periplasm, no gene assigned.
- proton [periplasm] + Hesperetin 7-O-Glucuronide 3-Sulfate [periplasm] => proton [cytosol] + Hesperetin 7-O-Glucuronide 3-Sulfate [cytosol]. Glucuronate transport in via proton symport Hesperetin 7-O-Glucuronide 3-Sulfate, periplasmatic, no gene assigned.
- Hesperetin 7-O-Glucuronide (Aglycone Of Hesperidin) [extracellular space] <=> Hesperetin 7-O-Glucuronide (Aglycone Of Hesperidin) [periplasm]. Hesperetin 7-O-Glucuronide (Aglycone Of Hesperidin) diffusion extracellular to periplasm, no gene assigned.
- proton [periplasm] + Hesperetin 7-O-Glucuronide (Aglycone Of Hesperidin) [periplasm] => proton [cytosol] + Hesperetin 7-O-Glucuronide (Aglycone Of Hesperidin) [cytosol]. Glucuronate transport in via proton symport Hesperetin 7-O-Glucuronide (Aglycone Of Hesperidin), periplasmatic, no gene assigned.
- Hesperetin 7-O-Glucuronide (Aglycone Of Hesperidin) [cytosol] => Hesperetin 7-O-Glucuronide (Aglycone Of Hesperidin) [periplasm]. beta-glucuronidase reaction product export Hesperetin 7-O-Glucuronide (Aglycone Of Hesperidin), periplasmatic, no gene assigned.
- Hesperetin 7-O-Sulfate [cytosol] => Hesperetin 7-O-Sulfate [periplasm]. beta-glucuronidase reaction product export Hesperetin 7-O-Sulfate, periplasmatic, no gene assigned.
- Hesperetin 7-O-Sulfate [extracellular space] <=> Hesperetin 7-O-Sulfate [periplasm]. Hesperetin 7-O-Sulfate diffusion extracellular to periplasm, no gene assigned.
- Hesperetin [cytosol] => Hesperetin [periplasm]. beta-glucuronidase reaction product export Hesperetin, periplasmatic, no gene assigned.
- Hesperetin [extracellular space] <=> Hesperetin [periplasm]. Hesperetin diffusion extracellular to periplasm, no gene assigned.
- Hypoxanthine [extracellular space] <=> Hypoxanthine [periplasm]. Hypoxanthine diffusion extracellular to periplasm, no gene assigned.
- Hypoxanthine [periplasm] => Hypoxanthine [cytosol]. Hypoxanthine transport irreversible, periplasmatic, no gene assigned.
- proton [extracellular space] <=> proton [periplasm]. proton diffusion extracellular to periplasm, no gene assigned.
- ibuprofen acyl glucuronide [extracellular space] <=> ibuprofen acyl glucuronide [periplasm]. ibuprofen acyl glucuronide diffusion extracellular to periplasm, no gene assigned.
- proton [periplasm] + ibuprofen acyl glucuronide [periplasm] => proton [cytosol] + ibuprofen acyl glucuronide [cytosol]. Glucuronate transport in via proton symport ibuprofen acyl glucuronide, periplasmatic, no gene assigned.
- ibuprofen-S [cytosol] => ibuprofen-S [periplasm]. beta-glucuronidase reaction product export ibuprofen-S, periplasmatic, no gene assigned.
- ibuprofen-S [extracellular space] <=> ibuprofen-S [periplasm]. ibuprofen-S diffusion extracellular to periplasm, no gene assigned.
- L-Idonate [extracellular space] <=> L-Idonate [periplasm]. L-Idonate diffusion extracellular to periplasm, no gene assigned.
- proton [periplasm] + L-Idonate [periplasm] <=> proton [cytosol] + L-Idonate [cytosol]. L-idonate transport via proton symport, reversible, periplasmatic (EC 3.6.3), no gene assigned.
- L-isoleucine [extracellular space] <=> L-isoleucine [periplasm]. L-isoleucine diffusion extracellular to periplasm, no gene assigned.
- ATP [cytosol] + Water [cytosol] + L-isoleucine [periplasm] => ADP [cytosol] + proton [cytosol] + L-isoleucine [cytosol] + hydrogenphosphate [cytosol]. L-isoleucine transport via ABC system, periplasmatic, no gene assigned.
- proton [periplasm] + L-isoleucine [periplasm] <=> proton [cytosol] + L-isoleucine [cytosol]. L-isoleucine reversible transport via proton symport, periplasmatic, no gene assigned.
- Indomethacin Glucuronide [extracellular space] <=> Indomethacin Glucuronide [periplasm]. Indomethacin Glucuronide diffusion extracellular to periplasm, no gene assigned.
- proton [periplasm] + Indomethacin Glucuronide [periplasm] => proton [cytosol] + Indomethacin Glucuronide [cytosol]. Glucuronate transport in via proton symport Indomethacin Glucuronide, periplasmatic, no gene assigned.
- Indomethacin [cytosol] => Indomethacin [periplasm]. beta-glucuronidase reaction product export Indomethacin, periplasmatic, no gene assigned.
- Indomethacin [extracellular space] <=> Indomethacin [periplasm]. Indomethacin diffusion extracellular to periplasm, no gene assigned.
- indole-3-acetate [extracellular space] <=> indole-3-acetate [periplasm]. indole-3-acetate diffusion extracellular to periplasm, no gene assigned.
- proton [periplasm] + indole-3-acetate [periplasm] <=> proton [cytosol] + indole-3-acetate [cytosol]. Indole-3-acetate transport in via proton symport reversible, periplasmatic, no gene assigned.
- Indole [extracellular space] <=> Indole [periplasm]. Indole diffusion extracellular to periplasm, no gene assigned.
- proton [periplasm] + Indole [periplasm] <=> proton [cytosol] + Indole [cytosol]. Indole transport via proton symport, reversible, periplasmatic, no gene assigned.
- Inosine [extracellular space] <=> Inosine [periplasm]. Inosine diffusion extracellular to periplasm, no gene assigned.
- proton [periplasm] + Inosine [periplasm] <=> proton [cytosol] + Inosine [cytosol]. Inosine Transport in via Proton Symport, Reversible, periplasmatic, no gene assigned.
- Indanyl Glucuronide M1 [extracellular space] <=> Indanyl Glucuronide M1 [periplasm]. Indanyl Glucuronide M1 diffusion extracellular to periplasm, no gene assigned.
- proton [periplasm] + Indanyl Glucuronide M1 [periplasm] => proton [cytosol] + Indanyl Glucuronide M1 [cytosol]. Glucuronate transport in via proton symport Indanyl Glucuronide M1, periplasmatic, no gene assigned.
- Indinavir [cytosol] => Indinavir [periplasm]. beta-glucuronidase reaction product export Indinavir, periplasmatic, no gene assigned.
- Indinavir [extracellular space] <=> Indinavir [periplasm]. Indinavir diffusion extracellular to periplasm, no gene assigned.
- Isethionic acid [extracellular space] <=> Isethionic acid [periplasm]. Isethionic acid diffusion extracellular to periplasm, no gene assigned.
- ATP [cytosol] + Water [cytosol] + Isethionic acid [periplasm] => ADP [cytosol] + proton [cytosol] + Isethionic acid [cytosol] + hydrogenphosphate [cytosol]. isethionate transport via ABC system, periplasmatic, no gene assigned.
- Isoniazid [extracellular space] <=> Isoniazid [periplasm]. Isoniazid diffusion extracellular to periplasm, no gene assigned.
- Isoniazid [periplasm] <=> Isoniazid [cytosol]. Isoniazid permease, periplasmatic, no gene assigned.
- Isosorbide 5-Mononitrate 2-Beta-D-Glucuronide [extracellular space] <=> Isosorbide 5-Mononitrate 2-Beta-D-Glucuronide [periplasm]. Isosorbide 5-Mononitrate 2-Beta-D-Glucuronide diffusion extracellular to periplasm, no gene assigned.
- proton [periplasm] + Isosorbide 5-Mononitrate 2-Beta-D-Glucuronide [periplasm] => proton [cytosol] + Isosorbide 5-Mononitrate 2-Beta-D-Glucuronide [cytosol]. Glucuronate transport in via proton symport Isosorbide 5-Mononitrate 2-Beta-D-Glucuronide, periplasmatic, no gene assigned.
- Isosorbide 5-Mononitrate [cytosol] => Isosorbide 5-Mononitrate [periplasm]. beta-glucuronidase reaction product export Isosorbide 5-Mononitrate, periplasmatic, no gene assigned.
- Isosorbide 5-Mononitrate [extracellular space] <=> Isosorbide 5-Mononitrate [periplasm]. Isosorbide 5-Mononitrate  diffusion extracellular to periplasm, no gene assigned.
- Ketoprofen Glucuronide [extracellular space] <=> Ketoprofen Glucuronide [periplasm]. Ketoprofen Glucuronide diffusion extracellular to periplasm, no gene assigned.
- proton [periplasm] + Ketoprofen Glucuronide [periplasm] => proton [cytosol] + Ketoprofen Glucuronide [cytosol]. Glucuronate transport in via proton symport Ketoprofen Glucuronide, periplasmatic, no gene assigned.
- Ketoprofen (2-(3-Benzoylphenyl)Propionic Acid) [cytosol] => Ketoprofen (2-(3-Benzoylphenyl)Propionic Acid) [periplasm]. beta-glucuronidase reaction product export Ketoprofen (2-(3-Benzoylphenyl)Propionic Acid), periplasmatic, no gene assigned.
- Ketoprofen (2-(3-Benzoylphenyl)Propionic Acid) [extracellular space] <=> Ketoprofen (2-(3-Benzoylphenyl)Propionic Acid) [periplasm]. Ketoprofen (2-(3-Benzoylphenyl)Propionic Acid) diffusion extracellular to periplasm, no gene assigned.
- potassium [extracellular space] <=> potassium [periplasm]. potassium diffusion extracellular to periplasm, no gene assigned.
- potassium [periplasm] <=> potassium [cytosol]. potassium transport via uniport reversible (facilitated diffusion), periplasmatic, no gene assigned.
- proton [periplasm] + potassium [cytosol] => proton [cytosol] + potassium [periplasm]. potassium proton antiporter irreversible, periplasmatic, no gene assigned.
- Lactulose [extracellular space] <=> Lactulose [periplasm]. Lactulose diffusion extracellular to periplasm, no gene assigned.
- proton [periplasm] + Lactulose [periplasm] <=> proton [cytosol] + Lactulose [cytosol]. Lactulose transport via proton symport, periplasmatic, no gene assigned.
- D-lactate [extracellular space] <=> D-lactate [periplasm]. D-lactate diffusion extracellular to periplasm, no gene assigned.
- proton [periplasm] + D-lactate [periplasm] <=> proton [cytosol] + D-lactate [cytosol]. D-Lactate Transport via Proton Symport, periplasmatic, no gene assigned.
- L-lactate [extracellular space] <=> L-lactate [periplasm]. L-lactate diffusion extracellular to periplasm, no gene assigned.
- proton [periplasm] + L-lactate [periplasm] <=> proton [cytosol] + L-lactate [cytosol]. L-Lactate Reversible Transport via Proton Symport, periplasmatic, no gene assigned.
- Lactose [extracellular space] <=> Lactose [periplasm]. Lactose diffusion extracellular to periplasm, no gene assigned.
- ATP [cytosol] + Water [cytosol] + Lactose [periplasm] => ADP [cytosol] + proton [cytosol] + Lactose [cytosol] + hydrogenphosphate [cytosol]. lactose transport via ABC system (import), periplasmatic, no gene assigned.
- proton [periplasm] + Lactose [periplasm] <=> proton [cytosol] + Lactose [cytosol]. Lactose transport via proton symport, periplasmatic, no gene assigned.
- L-cysteate(1-) [extracellular space] <=> L-cysteate(1-) [periplasm]. L-cysteate(1-) diffusion extracellular to periplasm, no gene assigned.
- L-cysteate(1-) [periplasm] + ATP [cytosol] + Water [cytosol] => L-cysteate(1-) [cytosol] + ADP [cytosol] + proton [cytosol] + hydrogenphosphate [cytosol]. L-cysteate transport via ABC system, periplasmatic, no gene assigned.
- L-leucine [extracellular space] <=> L-leucine [periplasm]. L-leucine diffusion extracellular to periplasm, no gene assigned.
- ATP [cytosol] + Water [cytosol] + L-leucine [periplasm] => ADP [cytosol] + proton [cytosol] + L-leucine [cytosol] + hydrogenphosphate [cytosol]. L-leucine transport via ABC system, periplasmatic, no gene assigned.
- proton [periplasm] + L-leucine [periplasm] <=> proton [cytosol] + L-leucine [cytosol]. L-leucine reversible transport via proton symport, periplasmatic, no gene assigned.
- Losartan-E3174/ losartan-M6 [cytosol] => Losartan-E3174/ losartan-M6 [periplasm]. beta-glucuronidase reaction product export Losartan-E3174/ losartan-M6, periplasmatic, no gene assigned.
- Losartan-E3174/ losartan-M6 [extracellular space] <=> Losartan-E3174/ losartan-M6 [periplasm]. Losartan-E3174/ losartan-M6 diffusion extracellular to periplasm, no gene assigned.
- Losartan-N1-glucuronide [extracellular space] <=> Losartan-N1-glucuronide [periplasm]. Losartan-N1-glucuronide diffusion extracellular to periplasm, no gene assigned.
- proton [periplasm] + Losartan-N1-glucuronide [periplasm] => proton [cytosol] + Losartan-N1-glucuronide [cytosol]. Glucuronate transport in via proton symport Losartan-N1-glucuronide, periplasmatic, no gene assigned.
- Losartan-M4 (glucuronide derivative) [extracellular space] <=> Losartan-M4 (glucuronide derivative) [periplasm]. Losartan-M4 (glucuronide derivative) diffusion extracellular to periplasm, no gene assigned.
- proton [periplasm] + Losartan-M4 (glucuronide derivative) [periplasm] => proton [cytosol] + Losartan-M4 (glucuronide derivative) [cytosol]. Glucuronate transport in via proton symport Losartan-M4 (glucuronide derivative), periplasmatic, no gene assigned.
- Losartan-N2-glucuronide / Losartan-M7 [extracellular space] <=> Losartan-N2-glucuronide / Losartan-M7 [periplasm]. Losartan-N2-glucuronide / Losartan-M7 diffusion extracellular to periplasm, no gene assigned.
- proton [periplasm] + Losartan-N2-glucuronide / Losartan-M7 [periplasm] => proton [cytosol] + Losartan-N2-glucuronide / Losartan-M7 [cytosol]. Glucuronate transport in via proton symport Losartan-N2-glucuronide / Losartan-M7, periplasmatic, no gene assigned.
- Losartan [cytosol] => Losartan [periplasm]. beta-glucuronidase reaction product export Losartan, periplasmatic, no gene assigned.
- Losartan [extracellular space] <=> Losartan [periplasm]. Losartan diffusion extracellular to periplasm, no gene assigned.
- L-lysine [extracellular space] <=> L-lysine [periplasm]. L-lysine diffusion extracellular to periplasm, no gene assigned.
- Glycodeoxycholic Acid [extracellular space] <=> Glycodeoxycholic Acid [periplasm]. Glycodeoxycholic Acid diffusion extracellular to periplasm, no gene assigned.
- Maltohexaose [extracellular space] <=> Maltohexaose [periplasm]. Maltohexaose diffusion extracellular to periplasm, no gene assigned.
- ATP [cytosol] + Water [cytosol] + Maltohexaose [periplasm] => ADP [cytosol] + proton [cytosol] + Maltohexaose [cytosol] + hydrogenphosphate [cytosol]. maltohexaose transport via ABC system, periplasmatic, no gene assigned.
- maltotriose [extracellular space] <=> maltotriose [periplasm]. maltotriose diffusion extracellular to periplasm, no gene assigned.
- ATP [cytosol] + Water [cytosol] + maltotriose [periplasm] => ADP [cytosol] + proton [cytosol] + maltotriose [cytosol] + hydrogenphosphate [cytosol]. Maltotriose transport via ABC system, periplasmatic (EC 3.6.3), no gene assigned.
- Maltose [extracellular space] <=> Maltose [periplasm]. Maltose diffusion extracellular to periplasm, no gene assigned.
- ATP [cytosol] + Water [cytosol] + Maltose [periplasm] => ADP [cytosol] + proton [cytosol] + Maltose [cytosol] + hydrogenphosphate [cytosol]. maltose transport via ABC system, periplasmatic (EC 3.6.3.19), no gene assigned.
- Maltose [periplasm] + Phosphoenolpyruvate [cytosol] => Maltose 6-phosphate [cytosol] + Pyruvate [cytosol]. maltose transport via PEP:Pyr PTS, periplasmatic, no gene assigned.
- L-malate [extracellular space] <=> L-malate [periplasm]. (S)-malate(2-) diffusion extracellular to periplasm, no gene assigned.
- 2 proton [periplasm] + L-malate [periplasm] => 2 proton [cytosol] + L-malate [cytosol]. Malate transport via proton symport (2 H), periplasmatic, no gene assigned.
- proton [periplasm] + L-malate [periplasm] <=> proton [cytosol] + L-malate [cytosol]. L-malate reversible transport via proton symport, periplasmatic, no gene assigned.
- D-Mannose 6-phosphate [extracellular space] <=> D-Mannose 6-phosphate [periplasm]. D-Mannose 6-phosphate diffusion extracellular to periplasm, no gene assigned.
- D-Mannose 6-phosphate [periplasm] + 2 hydrogenphosphate [cytosol] => D-Mannose 6-phosphate [cytosol] + 2 hydrogenphosphate [periplasm]. Mannose-6-phosphate transport via phosphate antiport, periplasmatic, no gene assigned.
- mannotriose (beta-1,4) [extracellular space] <=> mannotriose (beta-1,4) [periplasm]. mannotriose (beta-1,4) diffusion extracellular to periplasm, no gene assigned.
- ATP [cytosol] + Water [cytosol] + mannotriose (beta-1,4) [periplasm] => ADP [cytosol] + proton [cytosol] + mannotriose (beta-1,4) [cytosol] + hydrogenphosphate [cytosol]. mannotriose transport via ABC transporter, periplasmatic, no gene assigned.
- D-Mannose [extracellular space] <=> D-Mannose [periplasm]. D-Mannose diffusion extracellular to periplasm, no gene assigned.
- ATP [cytosol] + Water [cytosol] + D-Mannose [periplasm] => ADP [cytosol] + proton [cytosol] + D-Mannose [cytosol] + hydrogenphosphate [cytosol]. mannose transport via ABC transporter, periplasmatic, no gene assigned.
- D-Mannose [periplasm] + Phosphoenolpyruvate [cytosol] => D-Mannose 6-phosphate [cytosol] + Pyruvate [cytosol]. D-mannose transport via PEP:Pyr PTS, periplasmatic, no gene assigned.
- Midazolam-Glucuronide [extracellular space] <=> Midazolam-Glucuronide [periplasm]. Midazolam-Glucuronide diffusion extracellular to periplasm, no gene assigned.
- proton [periplasm] + Midazolam-Glucuronide [periplasm] => proton [cytosol] + Midazolam-Glucuronide [cytosol]. Glucuronate transport in via proton symport Midazolam-glucuronide, periplasmatic, no gene assigned.
- Midazolam Glucuronide [extracellular space] <=> Midazolam Glucuronide [periplasm]. Midazolam Glucuronide diffusion extracellular to periplasm, no gene assigned.
- proton [periplasm] + Midazolam Glucuronide [periplasm] => proton [cytosol] + Midazolam Glucuronide [cytosol]. Glucuronate transport in via proton symport Midazolam Glucuronide, periplasmatic, no gene assigned.
- Midazolam [cytosol] => Midazolam [periplasm]. beta-glucuronidase reaction product export Midazolam, periplasmatic, no gene assigned.
- Midazolam [extracellular space] <=> Midazolam [periplasm]. Midazolam diffusion extracellular to periplasm, no gene assigned.
- methanol [extracellular space] <=> methanol [periplasm]. methanol diffusion extracellular to periplasm, no gene assigned.
- methanol [periplasm] <=> methanol [cytosol]. Methanol Diffusion, periplasmatic, no gene assigned.
- L-methionyl-L-alanine [extracellular space] <=> L-methionyl-L-alanine [periplasm]. L-methionyl-L-alanine diffusion extracellular to periplasm, no gene assigned.
- ATP [cytosol] + Water [cytosol] + L-methionyl-L-alanine [periplasm] => ADP [cytosol] + proton [cytosol] + L-methionyl-L-alanine [cytosol] + hydrogenphosphate [cytosol]. L-methionyl-L-alanine transport via ABC system, periplasmatic, no gene assigned.
- L-methionine-R-sulfoxide [extracellular space] <=> L-methionine-R-sulfoxide [periplasm]. L-methionine-R-sulfoxide diffusion extracellular to periplasm, no gene assigned.
- ATP [cytosol] + Water [cytosol] + L-methionine-R-sulfoxide [periplasm] => ADP [cytosol] + proton [cytosol] + L-methionine-R-sulfoxide [cytosol] + hydrogenphosphate [cytosol]. L-methionine R-oxide transport via ABC system, periplasmatic, no gene assigned.
- L-Methionine Sulfoxide [extracellular space] <=> L-Methionine Sulfoxide [periplasm]. L-Methionine Sulfoxide diffusion extracellular to periplasm, no gene assigned.
- ATP [cytosol] + Water [cytosol] + L-Methionine Sulfoxide [periplasm] => ADP [cytosol] + proton [cytosol] + L-Methionine Sulfoxide [cytosol] + hydrogenphosphate [cytosol]. L-methionine S-oxide transport via ABC system, periplasmatic, no gene assigned.
- D-Methionine [extracellular space] <=> D-Methionine [periplasm]. D-Methionine diffusion extracellular to periplasm, no gene assigned.
- ATP [cytosol] + Water [cytosol] + D-Methionine [periplasm] => ADP [cytosol] + proton [cytosol] + D-Methionine [cytosol] + hydrogenphosphate [cytosol]. D-methionine transport via ABC system, periplasmatic, no gene assigned.
- L-methionine [extracellular space] <=> L-methionine [periplasm]. L-methionine diffusion extracellular to periplasm, no gene assigned.
- ATP [cytosol] + Water [cytosol] + L-methionine [periplasm] => ADP [cytosol] + proton [cytosol] + L-methionine [cytosol] + hydrogenphosphate [cytosol]. L-methionine transport via ABC system, periplasmatic, no gene assigned.
- magnesium [extracellular space] <=> magnesium [periplasm]. magnesium diffusion extracellular to periplasm, no gene assigned.
- ATP [cytosol] + Water [cytosol] + magnesium [periplasm] => ADP [cytosol] + proton [cytosol] + magnesium [cytosol] + hydrogenphosphate [cytosol]. magnesium transport via ABC system, periplasmatic, no gene assigned.
- magnesium [cytosol] <=> magnesium [periplasm]. magnesium transport in/out via permease (no H+), periplasmatic, no gene assigned.
- Misonidazole Glucuronide [extracellular space] <=> Misonidazole Glucuronide [periplasm]. Misonidazole Glucuronide diffusion extracellular to periplasm, no gene assigned.
- proton [periplasm] + Misonidazole Glucuronide [periplasm] => proton [cytosol] + Misonidazole Glucuronide [cytosol]. Glucuronate transport in via proton symport Misonidazole Glucuronide, periplasmatic, no gene assigned.
- Misonidazole [cytosol] => Misonidazole [periplasm]. beta-glucuronidase reaction product export Misonidazole, periplasmatic, no gene assigned.
- Misonidazole [extracellular space] <=> Misonidazole [periplasm]. Misonidazole diffusion extracellular to periplasm, no gene assigned.
- Menaquinone 8 [cytosol] <=> Menaquinone 8 [periplasm]. Menaquinone Secretion/ Uptake (Menaquinone 8), periplasmatic, no gene assigned.
- Menaquinone 8 [extracellular space] <=> Menaquinone 8 [periplasm]. Menaquinone 8 diffusion extracellular to periplasm, no gene assigned.
- Mn2+ [extracellular space] <=> Mn2+ [periplasm]. Mn2+ diffusion extracellular to periplasm, no gene assigned.
- proton [periplasm] + Mn2+ [periplasm] => proton [cytosol] + Mn2+ [cytosol]. manganese transport in via proton symport, periplasmatic, no gene assigned.
- D-Mannitol [extracellular space] <=> D-Mannitol [periplasm]. D-Mannitol diffusion extracellular to periplasm, no gene assigned.
- D-Mannitol [periplasm] + Phosphoenolpyruvate [cytosol] => D-Mannitol 1-phosphate [cytosol] + Pyruvate [cytosol]. mannitol transport via PEP:Pyr PTS, periplasmatic, no gene assigned.
- 3-(n-Morpholino)Propanesulfonic Acid [extracellular space] <=> 3-(n-Morpholino)Propanesulfonic Acid [periplasm]. 3-(n-Morpholino)Propanesulfonic Acid diffusion extracellular to periplasm, no gene assigned.
- ATP [cytosol] + Water [cytosol] + 3-(n-Morpholino)Propanesulfonic Acid [periplasm] => ADP [cytosol] + proton [cytosol] + 3-(n-Morpholino)Propanesulfonic Acid [cytosol] + hydrogenphosphate [cytosol]. MOPS transport via ABC system, periplasmatic, no gene assigned.